RNA degradation - Aeromonas hydrophila pc104A
KEGG pathway ahp03018
Organism: Aeromonas hydrophila pc104A (Prokaryotes > Bacteria > other Gammaproteobacteria > Aeromonas)
Genes are placed on KEGG's reference pathway by orthology. The organism may not use every step.
Class: Genetic Information Processing > Folding, sorting and degradation

Genes:
  V429_03600: RNA pyrophosphohydrolase [K08311; EC 3.6.1.-]
  V429_12105: ribonuclease [K08300; EC 3.1.26.12]
  V429_00570: RNA helicase [K03732; EC 5.6.2.7]
  eno (V429_04370): enolase [K01689; EC 4.2.1.11]
  V429_18330: polynucleotide phosphorylase/polyadenylase [K00962; EC 2.7.7.8]
  V429_03395: DEAD/DEAH box helicase [K11927; EC 5.6.2.7]
  V429_03970: DEAD/DEAH box helicase [K11927; EC 5.6.2.7]
  V429_11260: ATP-dependent RNA helicase RhlE [K11927; EC 5.6.2.7]
  V429_11530: RNA helicase [K11927; EC 5.6.2.7]
  V429_14950: RNA helicase [K11927; EC 5.6.2.7]
  V429_03755: exoribonuclease R [K12573; EC 3.1.13.1]
  V429_14545: RNA helicase [K05592; EC 5.6.2.7]
  V429_05930: DEAD/DEAH box helicase [K03654; EC 5.6.2.4]
  V429_11075: ATP-dependent DNA helicase RecQ [K03654; EC 5.6.2.4]
  V429_22745: ATP-dependent DNA helicase RecQ [K03654; EC 5.6.2.4]
  rho (V429_00580): transcription termination factor Rho [K03628]
  V429_11380: 6-phosphofructokinase [K00850; EC 2.7.1.11]
  dnaK (V429_16670): molecular chaperone DnaK [K04043]
  groEL (V429_04580): molecular chaperone GroEL [K04077; EC 5.6.1.7]
  V429_04895: RNA-binding protein Hfq [K03666]
  V429_21035: Fe-S cluster assembly protein HesB [K03666]
  V429_15800: polyphosphate kinase [K00937; EC 2.7.4.1]
  V429_05820: polyphosphate kinase [K22468; EC 2.7.4.34]
  V429_09440: polyphosphate kinase [K22468; EC 2.7.4.34]
  pcnB (V429_19490): poly(A) polymerase I [K00970; EC 2.7.7.19]
